Pathway: Butanoate metabolism - Streptococcus iniae ISET0901
KEGG pathway siq00650
Organism: Streptococcus iniae ISET0901 (Prokaryotes > Bacteria > Bacilli > Streptococcus)
Projected from a reference pathway through KEGG orthologs, so not all of it need apply to this organism.
Class: Metabolism > Carbohydrate metabolism

Reactions
- Acetoacetyl-CoA + Acetyl-CoA => (S)-3-Hydroxy-3-methylglutaryl-CoA. (S)-3-Hydroxy-3-methylglutaryl-CoA + CoA <=> Acetyl-CoA + H2O + Acetoacetyl-CoA (R01978, EC 2.3.3.10). Catalysed by hydroxymethylglutaryl-CoA synthase: DQ08_05290.
- Succinate semialdehyde => Succinate. Succinate semialdehyde + NAD+ + H2O <=> Succinate + NADH + H+ (R00713, EC 1.2.1.16). Catalysed by succinate-semialdehyde dehydrogenase / glutarate-semialdehyde dehydrogenase: DQ08_03955.
- Succinate semialdehyde => Succinate. Succinate semialdehyde + NADP+ + H2O <=> Succinate + NADPH + H+ (R00714, EC 1.2.1.16, 1.2.1.79). Catalysed by succinate-semialdehyde dehydrogenase / glutarate-semialdehyde dehydrogenase: DQ08_03955.
- Pyruvate => Acetyl-CoA. Acetyl-CoA + Formate <=> CoA + Pyruvate (R00212, EC 2.3.1.54). Catalysed by formate C-acetyltransferase: DQ08_08620.
- Pyruvate => Acetyl-CoA. 2 Reduced ferredoxin + Acetyl-CoA + CO2 + 2 H+ <=> 2 Oxidized ferredoxin + Pyruvate + CoA (R01196, EC 1.2.7.1). Catalysed by pyruvate-ferredoxin/flavodoxin oxidoreductase: DQ08_01165.
- Butanal => Butanoyl-CoA. Butanal + CoA + NAD+ <=> Butanoyl-CoA + NADH + H+ (R01172, EC 1.2.1.10). Catalysed by acetaldehyde dehydrogenase (acetylating): DQ08_01150; acetaldehyde dehydrogenase / alcohol dehydrogenase: DQ08_00360, DQ08_01095.
- (S)-3-Hydroxybutanoyl-CoA <=> Acetoacetyl-CoA. (S)-3-Hydroxybutanoyl-CoA + NAD+ <=> Acetoacetyl-CoA + NADH + H+ (R01975, EC 1.1.1.35). Catalysed by 3-hydroxyacyl-CoA dehydrogenase: DQ08_03385.
- Glutaconyl-1-CoA => Crotonoyl-CoA. Glutaconyl-1-CoA <=> Crotonoyl-CoA + CO2 (R03028, EC 1.3.8.6, 7.2.4.5). Catalysed by carboxybiotin decarboxylase: DQ08_01795; glutaconyl-CoA/methylmalonyl-CoA decarboxylase subunit gamma: DQ08_01790.
